Path2Models BMID000000142110: Selenocompound metabolism
Organism: Aggregatibacter actinomycetemcomitans D7S-1
9 reactions and 8 genes.
The model assigns no subsystems; reactions are grouped by the KEGG pathway of their KEGG reaction, so a group may be only a fragment of its pathway. Arrows are two-way because the pipeline did not curate directions.

reaction | equation | compartment | EC | gene rule | PMID
MNXR15372_i: Hydrogen selenide:NADP+ oxidoreductase | 2 H(+) + 3 H2O + 3 NADP(+) + hydrogen selenide <=> 5 H(+) + selenous acid + 3 NADPH | intracellular | 1.8.1.2, 1.8.1.9 | D7S_02216 | -
MNXR4805_i: ATP:selenide, water phosphotransferase | H2O + ATP + hydrogen selenide <=> H(+) + selenophosphate + AMP + phosphate | intracellular | 2.7.9.3 | D7S_00339 | -
MNXR55909_i: selenophosphate:L-seryl-tRNASec selenium transferase | H(+) + phosphate + L-selenocysteinyl-tRNA(Sec) <=> selenophosphate + L-seryl-tRNA(Sec) | intracellular | 2.9.1.1 | D7S_00901 | -
MNXR59708_i: Selenomethionine:tRNAMet ligase (AMP-forming) | diphosphate(3-) + AMP + Sem-tRNA(Met) <=> L-selenomethionine + ATP + tRNA(Met) | intracellular | 6.1.1.10 | D7S_00711 | -
MNXR61122_i: 5-methyltetrahydropteroyltri-L-glutamate:L-selenohomocysteine Se-methyltransferase | 5 H(+) + L-selenomethionine + tetrahydropteroyltri-L-glutamate(4-) <=> 5 H(+) + selenohomocysteine + 5-methyltetrahydropteroyltri-L-glutamate(4-) | intracellular | 2.1.1.13, 2.1.1.14 | D7S_00180 | -
MNXR15847_i: Selenocystathionine L-homocysteine-lyase (deaminating) | 2 H(+) + NH4(+) + pyruvate + selenohomocysteine <=> 2 H(+) + L-selenocystathionine + H2O | intracellular | 4.4.1.8 | D7S_01304 or D7S_02073 | -
MNXR15849_i: O-phosphorylhomoserine:selenocysteine Se-(3-amino-3-carboxypropyl)transferase | H(+) + O-phosphonato-L-homoserine(2-) + L-selenocysteine zwitterion <=> H(+) + L-selenocystathionine + phosphate | intracellular | 2.5.1.-, 2.5.1.48 | D7S_00687 | -
MNXR11613_i: O4-succinyl-L-homoserine:L-selenocysteine Se-(3-amino-3-carboxypropyl)transferase | H(+) + L-selenocystathionine + succinate(2-) <=> L-selenocysteine zwitterion + O-succinyl-L-homoserinate(1-) | intracellular | 2.5.1.48 | D7S_00687 | -
MNXR61128_i: methaneselenol:NADP+ oxidoreductase | 2 H2O + 2 NADP(+) + methylselenol <=> 2 H(+) + Methylselenic acid + 2 NADPH | intracellular | 1.8.1.9 | D7S_02216 | -

Genes: D7S_02216, D7S_00339, D7S_00711, D7S_00687, D7S_00901, D7S_01304, D7S_02073, D7S_00180